De Novo Triacylglycerol Biosynthesis TG(18:2(9Z,12Z)/22:6(4Z,7Z,10Z,13Z,16Z,19Z)/22:2(13Z,16Z)) (SMP0024415, PW025290)

Organism: Homo sapiens
Category: Metabolic

Summary
A triglyceride (TG, triacylglycerol, TAG, or triacylglyceride) is an ester derived from glycerol and three fatty acids. Triglycerides are the main constituents of body fat in humans and other animals, as well as vegetable fat. They are also present in the blood to enable the bidirectional transference of adipose fat and blood glucose from the liver, and are a major component of human skin oils. (Wikipedia) De novo biosynthesis of triglycerides is also known as the phosphatidic acid pathway, and it is mainly associated with the liver and adipose tissue. All membrane-localized enzymes are coloured dark green in the image. First, dihydroxyacetone phosphate (or glycerone phosphate) from glycolysis is used by the cytosolic enzyme glycerol-3-phosphate dehydrogenase [NAD(+)] to synthesize sn-glycerol 3-phosphate. Second, the mitochondrial outer membrane enzyme glycerol-3-phosphate acyltransferase esterifies an acyl-group to the sn-1 position of sn-glycerol 3-phosphate to form 1-acyl-sn-glycerol 3-phosphate (lysophosphatidic acid or LPA). The next three steps are localized to the endoplasmic reticulum membrane. The enzyme 1-acyl-sn-glycerol-3-phosphate acyltransferase converts LPA into phosphatidic acid (1,2-diacyl-sn-glycerol 3-phosphate) by esterifying an acyl-group to the sn-2 position of the glycerol backbone. Next, magnesium-dependent phosphatidate phosphatase catalyzes the conversion of phosphatidic acid into diacylglycerol. Last, the enzyme diacylglycerol O-acyltransferase synthesizes triacylglycerol from diacylglycerol and a fatty acyl-CoA.

Reactions
1. NADH + Dihydroxyacetone phosphate + Hydrogen Ion => NAD + Glycerol 3-phosphate; catalyst: Glycerol-3-phosphate dehydrogenase [NAD(+)], cytoplasmic (GPD1)
2. Linoleoyl-CoA + Glycerol 3-phosphate => Coenzyme A + LPA(18:2(9Z,12Z)/0:0); catalyst: Glycerol-3-phosphate acyltransferase 1, mitochondrial (GPAM)
3. Docosahexaenoyl-CoA + LPA(18:2(9Z,12Z)/0:0) => Coenzyme A + PA(18:2(9Z,12Z)/22:6(4Z,7Z,10Z,13Z,16Z,19Z)); catalyst: 1-acyl-sn-glycerol-3-phosphate acyltransferase alpha (AGPAT1)
4. Water + PA(18:2(9Z,12Z)/22:6(4Z,7Z,10Z,13Z,16Z,19Z)) => Phosphate + DG(18:2(9Z,12Z)/22:6(4Z,7Z,10Z,13Z,16Z,19Z)/0:0); catalyst: Phosphatidate phosphatase LPIN1 (LPIN1)
5. Docosadienoyl-CoA + DG(18:2(9Z,12Z)/22:6(4Z,7Z,10Z,13Z,16Z,19Z)/0:0) => Coenzyme A + TG(18:2(9Z,12Z)/22:6(4Z,7Z,10Z,13Z,16Z,19Z)/22:2(13Z,16Z)); catalyst: Diacylglycerol O-acyltransferase 1 (DGAT1)

Linked pathways
Glycolysis via Dihydroxyacetone phosphate

Proteins
Glycerol-3-phosphate acyltransferase 1, mitochondrial (GPAM, Q9HCL2); Glycerol-3-phosphate dehydrogenase [NAD(+)], cytoplasmic (GPD1, P21695); 1-acyl-sn-glycerol-3-phosphate acyltransferase alpha (AGPAT1, Q99943); Diacylglycerol O-acyltransferase 1 (DGAT1, O75907); Phosphatidate phosphatase LPIN1 (LPIN1, Q14693)

Metabolites
Coenzyme A; DG(18:2(9Z,12Z)/22:6(4Z,7Z,10Z,13Z,16Z,19Z)/0:0); Dihydroxyacetone phosphate; Docosadienoyl-CoA; Docosahexaenoyl-CoA; Glycerol 3-phosphate; Hydrogen Ion; LPA(18:2(9Z,12Z)/0:0); Linoleoyl-CoA; NAD; NADH; PA(18:2(9Z,12Z)/22:6(4Z,7Z,10Z,13Z,16Z,19Z)); Phosphate; TG(18:2(9Z,12Z)/22:6(4Z,7Z,10Z,13Z,16Z,19Z)/22:2(13Z,16Z)); Water

References
PMID 18238778, PMID 21873652, PMID 16214399, PMID 8944226, PMID 24549054, PMID 7772607, PMID 14702039, PMID 17974005